One subsystem of Lactobacillus pentosus strain RI-031 (Tjmoutinho/Lactobacillus), a genome-scale metabolic model of Lactiplantibacillus pentosus: 18 reactions and 5 genes.
The model file names no subsystems; reactions are grouped by the subsystem or pathway that their identifiers have in BiGG, VMH, KEGG or MetaCyc, so a group may be only a fragment of its pathway.

- NADH + 2 H+ + (2E)-Dodecenoyl-[acp] → NAD + Dodecanoyl-ACP in the cytosol. Dodecanoyl-[acyl-carrier protein]:malonyl-CoA C-acyltransferase(decarboxylating, oxoacyl- and enoyl-reducing) (EC 1.3.1.9, 2.3.1.86), encoded by 1589_._20_._peg_._1058.
- Dodecanoyl-ACP + Malonyl-acyl-carrierprotein- → CO2 + 3-oxotetradecanoyl-acp + ACP in the cytosol. dodecanoyl-[acyl-carrier-protein]:malonyl-[acyl-carrier-protein] C-acyltransferase (decarboxylating) (EC 2.3.1.179, 2.3.1.180, 2.3.1.41), encoded by (1589_._20_._peg_._1068 or 1589_._20_._peg_._2182) and 1589_._20_._peg_._1064.
- CoA + H+ + hexadecanoyl-acp ⇌ Palmitoyl-CoA + ACP in the cytosol. [Acyl-carrier-protein] acetyltransferase, encoded by 1589_._20_._peg_._1066.
- H+ + Malonyl-CoA + ACP ⇌ CoA + Malonyl-acyl-carrierprotein- in the cytosol. Malonyl-CoA:[acyl-carrier-protein] S-malonyltransferase (EC 2.3.1.39, 2.3.1.85, 2.3.1.86), encoded by 1589_._20_._peg_._1066.
- Butyryl-ACP + Malonyl-acyl-carrierprotein- → CO2 + 3-Oxohexanoyl-[acp] + ACP in the cytosol. butyryl-[acyl-carrier protein]:malonyl-[acyl-carrier-protein] C-acyltransferase (decarboxylating) (EC 2.3.1.179, 2.3.1.180, 2.3.1.41), encoded by (1589_._20_._peg_._1068 or 1589_._20_._peg_._2182) and 1589_._20_._peg_._1064.
- Acetyl-CoA + ACP ⇌ CoA + Acetyl-ACP in the cytosol. acetyl-CoA:[acyl-carrier-protein] S-acetyltransferase (EC 2.3.1.179, 2.3.1.180, 2.3.1.38), encoded by (1589_._20_._peg_._1068 or 1589_._20_._peg_._2182) and 1589_._20_._peg_._1064.
- Malonyl-acyl-carrierprotein- + Acetyl-ACP → CO2 + Acetoacetyl-ACP + ACP in the cytosol. Acyl-[acyl-carrier-protein]:malonyl-[acyl-carrier-protein] C-acyltransferase (decarboxylating) (EC 2.3.1.179, 2.3.1.180, 2.3.1.41), encoded by (1589_._20_._peg_._1068 or 1589_._20_._peg_._2182) and 1589_._20_._peg_._1064.
- H+ + Hexanoyl-ACP + Malonyl-acyl-carrierprotein- → CO2 + 3-oxooctanoyl-acp + ACP in the cytosol. hexanoyl-[acyl-carrier protein]:malonyl-[acyl-carrier-protein] C-acyltransferase (decarboxylating) (EC 2.3.1.179, 2.3.1.180, 2.3.1.41), encoded by (1589_._20_._peg_._1068 or 1589_._20_._peg_._2182) and 1589_._20_._peg_._1064.
- Decanoyl-ACP + Malonyl-acyl-carrierprotein- → CO2 + 3-oxododecanoyl-acp + ACP in the cytosol. Decanoyl-[acyl-carrier protein]:malonyl-[acyl-carrier-protein] C-acyltransferase (decarboxylating) (EC 2.3.1.179, 2.3.1.180, 2.3.1.41), encoded by (1589_._20_._peg_._1068 or 1589_._20_._peg_._2182) and 1589_._20_._peg_._1064.
- Myristoyl-ACP + Malonyl-acyl-carrierprotein- → CO2 + 3-oxohexadecanoyl-acp + ACP in the cytosol. Tetradecanoyl-[acyl-carrier protein]:malonyl-[acyl-carrier-protein] C-acyltransferase (decarboxylating) (EC 2.3.1.179, 2.3.1.180, 2.3.1.41), encoded by (1589_._20_._peg_._1068 or 1589_._20_._peg_._2182) and 1589_._20_._peg_._1064.
- Octanoyl-ACP + Malonyl-acyl-carrierprotein- → CO2 + 3-oxodecanoyl-acp + ACP in the cytosol. Octanoyl-[acyl-carrier protein]:malonyl-[acyl-carrier-protein] C-acyltransferase (decarboxylating) (EC 2.3.1.179, 2.3.1.180, 2.3.1.41), encoded by (1589_._20_._peg_._1068 or 1589_._20_._peg_._2182) and 1589_._20_._peg_._1064.
- NADH + 2 H+ + (2E)-Decenoyl-[acp] → NAD + Decanoyl-ACP in the cytosol. Decanoyl-[acyl-carrier protein]:malonyl-CoA C-acyltransferase(decarboxylating, oxoacyl- and enoyl-reducing) (EC 1.3.1.9, 2.3.1.86), encoded by 1589_._20_._peg_._1058.
- NADH + 2 H+ + But-2-enoyl-[acyl-carrier protein] → NAD + Butyryl-ACP in the cytosol. Butyryl-[acyl-carrier protein]:malonyl-CoA C-acyltransferase(decarboxylating, oxoacyl- and enoyl-reducing) (EC 1.3.1.9, 2.3.1.86), encoded by 1589_._20_._peg_._1058.
- NADH + H+ + (2E)-Octadecenoyl-[acp] ⇌ NAD + Stearoyl-[acyl-carrier protein] in the cytosol. rxn07579 (EC 1.3.1.-, 1.3.1.9), encoded by 1589_._20_._peg_._1058.
- NADH + H+ + (2E)-Octenoyl-[acp] → NAD + Octanoyl-ACP in the cytosol. Octanoyl-[acyl-carrier protein]:malonyl-CoA C-acyltransferase(decarboxylating, oxoacyl- and enoyl-reducing) (EC 1.3.1.9, 2.3.1.86), encoded by 1589_._20_._peg_._1058.
- NADH + H+ + (2E)-Hexadecenoyl-[acp] → NAD + hexadecanoyl-acp in the cytosol. Hexadecanoyl-[acyl-carrier protein]:malonyl-CoA C-acyltransferase(decarboxylating, oxoacyl- and enoyl-reducing) (EC 1.3.1.9, 2.3.1.86), encoded by 1589_._20_._peg_._1058.
- NADH + 2 H+ + (2E)-Tetradecenoyl-[acp] → NAD + Myristoyl-ACP in the cytosol. Tetradecanoyl-[acyl-carrier protein]:malonyl-CoA C-acyltransferase(decarboxylating, oxoacyl- and enoyl-reducing) (EC 1.3.1.9, 2.3.1.86), encoded by 1589_._20_._peg_._1058.
- NADH + H+ + (2E)-Hexenoyl-[acp] → NAD + Hexanoyl-ACP in the cytosol. Hexanoyl-[acyl-carrier protein]:malonyl-CoA C-acyltransferase(decarboxylating, oxoacyl- and enoyl-reducing) (EC 1.3.1.9, 2.3.1.86), encoded by 1589_._20_._peg_._1058.

Genes: 1589_._20_._peg_._1068, 1589_._20_._peg_._2182, 1589_._20_._peg_._1064, 1589_._20_._peg_._1058, 1589_._20_._peg_._1066

Subsystem: Fatty acid biosynthesis